iMZ1055 (SophiaSantos/DesignOptimizationMicrobialCommunities): Exchange and demand reactions
Organism: an organism or community that the file does not name
178 reactions.

Boundary reactions, extra Cellular, both ways: 4-Amino-5-hydroxymethyl-2-methylpyrimidine; D-erythrose; D-Glucose(e); Sodium(e); N-Acetyl-D-glucosamine(e); met-L-ala-L(e); gly-pro-L(e); gly-asp-L(e); Adenine; Ala-His(e); Deoxycytidine(e); L-Lysine(e); L-sorbose(e); Guanosine; Spermidine(e); Guanine; Xanthine(e); Gly-Tyr(e); 2-dehydro-D-gluconate; meso-2,6-Diaminoheptanedioate; D-Glucuronate; Nitrite(e); Folate; Arsenate; Arbutin(e); Urea(e); Cd2+|Cadmium; Allantoin(e); Maltose(e); Melibiose(e); Glutathione(e); Hypoxanthine(e); Gly-Cys(e); Biotin(e); Uridine(e); Deoxyadenosine(e); Gly-Leu(e); O2(e); Co2+(e); gly-asn-L(e); H2O(e); CO2(e); Ferrichrome(e); D-Fructose(e); Lactose(e); L-Tryptophan(e); Salicin(e); Thymine; hexanesulfonate(e); cellobiose; D-Serine(e); L-Alanine(e); diglucosyl-1,2 diacylglycerol; Formate(e); (R)-Acetoin; (S)-Dihydroorotate; D-Methionine(e); L-Arabinose(e); Potassium(e); FMN; Deoxyuridine(e); Methanesulfonic acid(e); gly-glu-L(e); Diphosphate(e); alpha,alpha-Trehalose(e); ethanesulfonate(e); Fumarate(e); gentiobiose; Ala-Gln(e); Deoxyribose(e); Thiosulfate(e); Fe3+(e); L-Phenylalanine; myo-Inositol; L-Arginine(e); CDP-glycerol; Deoxyinosine(e); 2-Oxoglutarate(e); Uracil(e); Oxaloacetate; 4-Aminobutanoate; UDP-glucose; Nicotinate; Pyruvate; Glycine betaine; 3-hydroxybenzoate; L-Isoleucine(e); (R)-3-Hydroxybutanoate(e); ala-L-Thr-L(e); L-Asparagine; Orotate; N-Acetylmuramate(e); Thymidine(e); Ala-Leu(e); (R,R)-2,3-Butanediol; D-Ribose(e); L-alanylglycine(e); (S)-Malate(e); Citrate(e); N-Acetyl-D-galactosamine(e); Malonate(e); L-Serine(e); Thiamine(e); Orthophosphate(e); D-Alanine(e); Nitrate(e); Cytidine(e); Putrescine(e); Acetate; arsenite; Mannitol(e); Inosine(e); Chorismate; ala-L-asp-L(e); Acetoacetate(e); Pantothenate(e); manganese; Riboflavin(e); L-Proline(e); Choline; 3-Phospho-D-glycerate; ala-L-glu-L(e); cellotetraose; D-Mannose(e); Ethanolamine; Sulfate(e); Gly-Met(e); L-Threonine; L-Lactate(e); nitrogen; Deoxyguanosine(e); L-Cysteine; sn-Glycerol 3-phosphate(e); UDP-N-acetylmuramoyl-L-alanyl-D-glutamyl-meso-2,6-diaminopimeloyl-D-alanyl-D-alanine; L-Histidine; L-Glutamate(e); Ammonia; D-Galactonate(e); D-Gluconic acid; L-Aspartate(e); Calcium(e); L-Leucine(e); Glycine(e); Zinc(e); Sulfoacetate(e); Magnesium(e); Fe2+(e); Orotidine 5'-phosphate; 1,2-diacyl-sn-glycerol 3-phosphate; Gly-Phe(e).

Boundary reactions, extra Cellular, both ways: Cytosine(e); Ethanol; butanesulfonate(e); D-Glucosamine(e); L-Ornithine(e); D-Xylose(e); H+(e); Chloride(e); Mercury (+2); D-Galactosamine(e); D-Galactose(e); Gly-Gln(e); L-Glutamine(e); L-Tyrosine; Cobamide coenzyme; Glycerol(e); Butanoic acid(e); Raffinose; L-Valine(e); chromate(e); Succinate(e); UDP-N-acetyl-D-glucosamine; D-Galacturonate(e); Adenosine(e); D-glucaric acid; Sucrose(e).

Boundary reactions, cytosol, both ways: Acyl-carrier protein; 5-(2-Hydroxyethyl)-4-methylthiazole.